Cardiolipin Biosynthesis CL(18:2(9Z,12Z)/22:5(7Z,10Z,13Z,16Z,19Z)/20:5(5Z,8Z,11Z,14Z,17Z)/16:1(9Z)) (SMP0659335)

Organism: Rattus norvegicus
Category: Metabolite Pathway / Metabolic

Summary:
Cardiolipin (CL) is an important component of the inner mitochondrial membrane where it constitutes about 20% of the total lipid composition. It is essential for the optimal function of numerous enzymes that are involved in mitochondrial energy metabolism (Wikipedia). Cardiolipin biosynthesis occurs mainly in the mitochondria, but there also exists an alternative synthesis route for CDP-diacylglycerol that takes place in the endoplasmic reticulum. This second route may supplement this pathway. All membrane-localized enzymes are coloured dark green in the image. First, dihydroxyacetone phosphate (or glycerone phosphate) from glycolysis is used by the cytosolic enzyme glycerol-3-phosphate dehydrogenase [NAD(+)] to synthesize sn-glycerol 3-phosphate. Second, the mitochondrial outer membrane enzyme glycerol-3-phosphate acyltransferase esterifies an acyl-group to the sn-1 position of sn-glycerol 3-phosphate to form 1-acyl-sn-glycerol 3-phosphate (lysophosphatidic acid or LPA). Third, the enzyme 1-acyl-sn-glycerol-3-phosphate acyltransferase converts LPA into phosphatidic acid (PA or 1,2-diacyl-sn-glycerol 3-phosphate) by esterifying an acyl-group to the sn-2 position of the glycerol backbone. PA is then transferred to the inner mitochondrial membrane to continue cardiolipin synthesis. Fourth, magnesium-dependent phosphatidate cytidylyltransferase catalyzes the conversion of PA into CDP-diacylglycerol. Fifth, CDP-diacylglycerol--glycerol-3-phosphate 3-phosphatidyltransferase synthesizes phosphatidylglycerophosphate (PGP). Sixth, phosphatidylglycerophosphatase and protein-tyrosine phosphatase dephosphorylates PGP to form phosphatidylglycerol (PG). Last, cardiolipin synthase catalyzes the synthesis of cardiolipin by transferring a phosphatidyl group from a second CDP-diacylglycerol to PG. It requires a divalent metal cation cofactor.

References:
PMID 15057822, PMID 22673903, PMID 15489334, PMID 15632090